Pathway: Nucleotide metabolism - Cyanobacterium sp. HL-69
KEGG pathway cyl01232
Organism: Cyanobacterium sp. HL-69 (Prokaryotes > Bacteria > Cyanobacteriota > Cyanobacterium)
The steps and any description are KEGG's general ones. This genome's genes are matched to them by orthology.
Class: Pathway map

[Deoxyribonucleotide biosynthesis, ADP/GDP/CDP/UDP => dATP/dGTP/dCTP/dUTP (module M00053, complete in this genome)]
Step 1: ADP => dADP. dADP + Thioredoxin disulfide + H2O <=> Thioredoxin + ADP (R02017, EC 1.17.4.1). Catalysed by ribonucleoside-diphosphate reductase alpha chain: nrdE (AA637_03620); ribonucleoside-diphosphate reductase beta chain: nrdF (AA637_13895).
Step 2: dADP <=> dATP. ATP + dADP <=> ADP + dATP (R01137, EC 2.7.4.6). Catalysed by nucleoside-diphosphate kinase: ndk (AA637_05065).
Step 3: New starting compound: GDP => dGDP. dGDP + Thioredoxin disulfide + H2O <=> GDP + Thioredoxin (R02019, EC 1.17.4.1). Catalysed by ribonucleoside-diphosphate reductase alpha chain: nrdE; ribonucleoside-diphosphate reductase beta chain: nrdF.
Step 4: dGDP <=> dGTP. ATP + dGDP <=> ADP + dGTP (R01857, EC 2.7.4.6). Catalysed by nucleoside-diphosphate kinase: ndk.
Step 5: New starting compound: CDP => dCDP. dCDP + Thioredoxin disulfide + H2O <=> Thioredoxin + CDP (R02024, EC 1.17.4.1). Catalysed by ribonucleoside-diphosphate reductase alpha chain: nrdE; ribonucleoside-diphosphate reductase beta chain: nrdF.
Step 6: dCDP <=> dCTP. ATP + dCDP <=> ADP + dCTP (R02326, EC 2.7.4.6). Catalysed by nucleoside-diphosphate kinase: ndk.
Step 7: New starting compound: UDP <=> dUDP. dUDP + Thioredoxin disulfide + H2O <=> Thioredoxin + UDP (R02018, EC 1.17.4.1). Catalysed by ribonucleoside-diphosphate reductase alpha chain: nrdE; ribonucleoside-diphosphate reductase beta chain: nrdF.
Step 8: dUDP <=> dUTP. ATP + dUDP <=> ADP + dUTP (R02331, EC 2.7.4.6). Catalysed by nucleoside-diphosphate kinase: ndk.

[Guanine ribonucleotide biosynthesis, IMP => GDP,GTP (module M00050, complete in this genome)]
Step 1: IMP => Xanthosine 5'-phosphate. IMP + NAD+ + H2O <=> Xanthosine 5'-phosphate + NADH + H+ (R01130, EC 1.1.1.205). Catalysed by IMP dehydrogenase: guaB (AA637_07735).
Step 2: Xanthosine 5'-phosphate => GMP. ATP + Xanthosine 5'-phosphate + Ammonia <=> AMP + Diphosphate + GMP (R01230, EC 6.3.5.2). Catalysed by GMP synthase (glutamine-hydrolysing): guaA (AA637_02770). Alternatively: ATP + Xanthosine 5'-phosphate + L-Glutamine + H2O <=> AMP + Diphosphate + GMP + L-Glutamate (R01231, EC 6.3.5.2). Catalysed by GMP synthase (glutamine-hydrolysing): guaA.
Step 3: GMP <=> GDP. ATP + GMP <=> ADP + GDP (R00332, EC 2.7.4.8). Catalysed by guanylate kinase: gmk (AA637_04490).
Step 4: GDP <=> GTP. ATP + GDP <=> ADP + GTP (R00330, EC 2.7.4.6). Catalysed by nucleoside-diphosphate kinase: ndk.

[Pyrimidine ribonucleotide biosynthesis, UMP => UDP/UTP,CDP/CTP (module M00052, complete in this genome)]
Step 1: UMP <=> UDP. ATP + UMP <=> ADP + UDP (R00158, EC 2.7.4.22). Catalysed by uridylate kinase: pyrH (AA637_13930).
Step 2: UDP <=> UTP. ATP + UDP <=> ADP + UTP (R00156, EC 2.7.4.6). Catalysed by nucleoside-diphosphate kinase: ndk.
Step 3: UTP => CTP. ATP + UTP + Ammonia <=> ADP + Orthophosphate + CTP (R00571, EC 6.3.4.2). Catalysed by CTP synthase: pyrG (AA637_05315). Alternatively: ATP + UTP + L-Glutamine + H2O <=> ADP + Orthophosphate + CTP + L-Glutamate (R00573, EC 6.3.4.2). Catalysed by CTP synthase: pyrG.
Step 4: CTP <=> CDP. ATP + CDP <=> ADP + CTP (R00570, EC 2.7.4.6). Catalysed by nucleoside-diphosphate kinase: ndk.

[Adenine ribonucleotide biosynthesis, IMP => ADP,ATP (module M00049, complete in this genome)]
Step 1: IMP => N6-(1,2-Dicarboxyethyl)-AMP. GTP + IMP + L-Aspartate <=> GDP + Orthophosphate + N6-(1,2-Dicarboxyethyl)-AMP (R01135, EC 6.3.4.4). Catalysed by adenylosuccinate synthase: purA (AA637_13555).
Step 2: N6-(1,2-Dicarboxyethyl)-AMP => AMP. N6-(1,2-Dicarboxyethyl)-AMP <=> Fumarate + AMP (R01083, EC 4.3.2.2). Catalysed by adenylosuccinate lyase: purB (AA637_15060).
Step 3: AMP <=> ADP. ATP + AMP <=> 2 ADP (R00127, EC 2.7.4.3). Catalysed by adenylate kinase: adk (AA637_01310).
Step 4: ADP <=> ATP. ATP + NDP <=> ADP + Nucleoside triphosphate (R00331, EC 2.7.4.6). Catalysed by nucleoside-diphosphate kinase: ndk.

[Pyrimidine deoxyribonucleotide biosynthesis, UDP => dTTP (module M00938, partly present)]
Step 1: UDP <=> dUDP. Reaction R02018 (nrdE, nrdF), as in step 7 of module M00053.
Step 2: dUDP <=> dUTP. Reaction R02331 (ndk), as in step 8 of module M00053.
Step 3: dUTP => dUMP. Reaction R02100. No gene is listed for this step.
Step 4: dUMP => dTMP. 5,10-Methylenetetrahydrofolate + dUMP + NADPH + H+ <=> Tetrahydrofolate + dTMP + NADP+ (R06613, EC 2.1.1.148). Catalysed by thymidylate synthase (FAD): thyX (AA637_10370).
Step 5: dTMP => dTDP. ATP + dTMP <=> ADP + dTDP (R02094, EC 2.7.4.9). Catalysed by dTMP kinase: tmk (AA637_12185).
Step 6: dTDP <=> dTTP. ATP + dTDP <=> ADP + dTTP (R02093, EC 2.7.4.6). Catalysed by nucleoside-diphosphate kinase: ndk.

[Adenine ribonucleotide degradation, AMP => Urate (module M00958, partly present)]
Step 1: AMP => IMP. Reaction R00181. No gene is listed for this step.
Step 2: IMP => Inosine. IMP + H2O <=> Inosine + Orthophosphate (R01126, EC 3.1.3.5). Catalysed by 5'/3'-nucleotidase: surE (AA637_12045), surE-2 (AA637_14195).
Step 3: From the substrate of step 1: AMP => Adenosine. AMP + H2O <=> Adenosine + Orthophosphate (R00183, EC 3.1.3.5). Catalysed by 5'/3'-nucleotidase: surE, surE-2.
Step 4: Adenosine => Inosine. Adenosine + H2O <=> Inosine + Ammonia (R01560, EC 3.5.4.4). Catalysed by adenosine deaminase: add (AA637_09535); purine-nucleoside/S-methyl-5'-thioadenosine phosphorylase / adenosine deaminase: yfiH (AA637_08745).
Step 5: Inosine <=> Hypoxanthine. Inosine + Orthophosphate <=> Hypoxanthine + alpha-D-Ribose 1-phosphate (R01863, EC 2.4.2.1). Catalysed by purine-nucleoside/S-methyl-5'-thioadenosine phosphorylase / adenosine deaminase: yfiH.
Step 6: Hypoxanthine => Xanthine. Reaction R01768 or R01769. No gene is listed for this step.
Step 7: Xanthine => Urate. Reaction R02103 or R02107. No gene is listed for this step.

[Guanine ribonucleotide degradation, GMP => Urate (module M00959, partly present)]
Step 1: GMP => Guanosine. GMP + H2O <=> Guanosine + Orthophosphate (R01227, EC 3.1.3.5). Catalysed by 5'/3'-nucleotidase: surE, surE-2.
Step 2: Guanosine <=> Guanine. Guanosine + Orthophosphate <=> Guanine + alpha-D-Ribose 1-phosphate (R02147, EC 2.4.2.1). Catalysed by purine-nucleoside/S-methyl-5'-thioadenosine phosphorylase / adenosine deaminase: yfiH.
Step 3: Guanine => Xanthine. Reaction R01676. No gene is listed for this step.
Step 4: Xanthine => Urate. Reaction R02103 or R02107. No gene is listed for this step.

[Further reactions]
  Adenine <=> AMP. AMP + Diphosphate <=> Adenine + 5-Phospho-alpha-D-ribose 1-diphosphate (R00190, EC 2.4.2.7). Catalysed by adenine phosphoribosyltransferase: aprT (AA637_14605).
  dGMP => Deoxyguanosine. dGMP + H2O <=> Deoxyguanosine + Orthophosphate (R01968, EC 3.1.3.5). Catalysed by 5'/3'-nucleotidase: surE, surE-2.
  dGMP <=> dGDP. ATP + dGMP <=> ADP + dGDP (R02090, EC 2.7.4.8). Catalysed by guanylate kinase: gmk.
  Cytosine => Uracil. Cytosine + H2O <=> Uracil + Ammonia (R00974, EC 3.5.4.1). Catalysed by cytosine/creatinine deaminase: codA (AA637_07810).
  Uracil => UMP. UMP + Diphosphate <=> Uracil + 5-Phospho-alpha-D-ribose 1-diphosphate (R00966, EC 2.4.2.9). Catalysed by uracil phosphoribosyltransferase: upp (AA637_04265); pyrimidine operon attenuation protein / uracil phosphoribosyltransferase: pyrR (AA637_12175).
  UMP => Uridine. UMP + H2O <=> Uridine + Orthophosphate (R00963, EC 3.1.3.5). Catalysed by 5'/3'-nucleotidase: surE, surE-2.
  CMP => Cytidine. CMP + H2O <=> Cytidine + Orthophosphate (R00511, EC 3.1.3.5). Catalysed by 5'/3'-nucleotidase: surE, surE-2.
  CMP <=> CDP. ATP + CMP <=> ADP + CDP (R00512, EC 2.7.4.25). Catalysed by pantoate ligase / CMP/dCMP kinase: panC-cmk (AA637_05160).
  dCMP => dUMP. dCMP + H2O <=> dUMP + Ammonia (R01663, EC 3.5.4.12). Catalysed by dCMP deaminase: comEB (AA637_02900).
  dUMP => dUDP. ATP + dUMP <=> ADP + dUDP (R02098, EC 2.7.4.9). Catalysed by dTMP kinase: tmk.
  dUMP => Deoxyuridine. dUMP + H2O <=> Deoxyuridine + Orthophosphate (R02102, EC 3.1.3.5). Catalysed by 5'/3'-nucleotidase: surE, surE-2.
  dCMP => Deoxycytidine. dCMP + H2O <=> Deoxycytidine + Orthophosphate (R01664, EC 3.1.3.5). Catalysed by 5'/3'-nucleotidase: surE, surE-2.
  dCMP <=> dCDP. ATP + dCMP <=> ADP + dCDP (R01665, EC 2.7.4.25). Catalysed by pantoate ligase / CMP/dCMP kinase: panC-cmk.
  dTMP => Thymidine. dTMP + H2O <=> Thymidine + Orthophosphate (R01569, EC 3.1.3.5). Catalysed by 5'/3'-nucleotidase: surE, surE-2.
  dTTP => dTMP. dTTP + H2O <=> dTMP + Diphosphate (R11323, EC 3.6.1.-). Catalysed by nucleoside triphosphate pyrophosphatase: maf (AA637_14320).
  Adenosine <=> Adenine. Adenosine + Orthophosphate <=> Adenine + alpha-D-Ribose 1-phosphate (R01561, EC 2.4.2.1). Catalysed by purine-nucleoside/S-methyl-5'-thioadenosine phosphorylase / adenosine deaminase: yfiH.
  Xanthosine 5'-phosphate => Xanthosine. Xanthosine 5'-phosphate + H2O <=> Xanthosine + Orthophosphate (R02719, EC 3.1.3.5). Catalysed by 5'/3'-nucleotidase: surE, surE-2.
  UTP => UMP. UTP + H2O <=> UMP + Diphosphate (R00662, EC 3.6.1.-). Catalysed by nucleoside triphosphate pyrophosphatase: maf.
  CTP => CMP. CTP + H2O <=> CMP + Diphosphate (R00515, EC 3.6.1.-). Catalysed by nucleoside triphosphate pyrophosphatase: maf.
  XTP => Xanthosine 5'-phosphate. XTP + H2O <=> Xanthosine 5'-phosphate + Diphosphate (R02720, EC 3.6.1.66). Catalysed by XTP/dITP diphosphohydrolase: rdgB (AA637_01510).
  dIDP <=> dITP. ATP + dIDP <=> ADP + dITP (R03530, EC 2.7.4.6). Catalysed by nucleoside-diphosphate kinase: ndk.
  dITP => 2'-Deoxyinosine 5'-phosphate. dITP + H2O <=> 2'-Deoxyinosine 5'-phosphate + Diphosphate (R03531, EC 3.6.1.66). Catalysed by XTP/dITP diphosphohydrolase: rdgB.
  2'-Deoxyinosine 5'-phosphate => Deoxyinosine. 2'-Deoxyinosine 5'-phosphate + H2O <=> Deoxyinosine + Orthophosphate (R12958, EC 3.1.3.5). Catalysed by 5'/3'-nucleotidase: surE, surE-2.
  IDP <=> ITP. ATP + IDP <=> ADP + ITP (R00722, EC 2.7.4.6). Catalysed by nucleoside-diphosphate kinase: ndk.
  dAMP <=> dADP. ATP + dAMP <=> ADP + dADP (R01547, EC 2.7.4.3). Catalysed by adenylate kinase: adk.
  dAMP => Deoxyadenosine. dAMP + H2O <=> Deoxyadenosine + Orthophosphate (R02088, EC 3.1.3.5). Catalysed by 5'/3'-nucleotidase: surE, surE-2.
  Deoxyadenosine => Deoxyinosine. Deoxyadenosine + H2O <=> Deoxyinosine + Ammonia (R02556, EC 3.5.4.4). Catalysed by adenosine deaminase: add.

[Modules complete in this genome]
  Adenine ribonucleotide biosynthesis, IMP => ADP,ATP (M00049)
  Guanine ribonucleotide biosynthesis, IMP => GDP,GTP (M00050)
  Pyrimidine ribonucleotide biosynthesis, UMP => UDP/UTP,CDP/CTP (M00052)
  Deoxyribonucleotide biosynthesis, ADP/GDP/CDP/UDP => dATP/dGTP/dCTP/dUTP (M00053)
